Amino sugar and nucleotide sugar metabolism in Flavobacterium branchiophilum FL-15
Subsystem of KBase model GCF_000253275.1, a genome-scale metabolic model of Flavobacterium branchiophilum FL-15. It holds 10 reactions and 10 genes.
The model file names no subsystems; reactions are grouped by the subsystem or pathway that their identifiers have in BiGG, VMH, KEGG or MetaCyc, so a group may be only a fragment of its pathway.

- CDP-glucose -> H2O + CDP-4-dehydro-6-deoxy-D-glucose in the cytosol. CDPglucose 4,6-hydro-lyase (EC 4.2.1.45), encoded by FBFL15_RS03790.
- CTP + Neu5Ac -> PPi + H+ + CMP-N-acetylneuraminate in the cytosol. CTP:N-acetylneuraminate cytidylyltransferase (EC 2.7.7.43), encoded by FBFL15_RS09730.
- H2O + UDP-N-acetylglucosamine -> UDP + N-Acetyl-D-mannosamine in the cytosol. UDP-N-acetyl-D-glucosamine 2-epimerase (EC 3.2.1.183, 5.1.3.14), encoded by FBFL15_RS07990 and FBFL15_RS05215.
- UDP-N-acetylglucosamine <-> UDP-N-acetyl-D-galactosamine in the cytosol. UDP-N-acetyl-D-glucosamine 4-epimerase (EC 5.1.3.2, 5.1.3.7), encoded by FBFL15_RS12565 and FBFL15_RS02215.
- UDP-N-acetylglucosamine <-> UDP-N-acetyl-D-mannosamine in the cytosol. UDP-N-acetyl-D-glucosamine 2-epimerase (EC 5.1.3.14), encoded by FBFL15_RS07990 and FBFL15_RS05215.
- NADP + UDP-MurNAc <-> NADPH + H+ + UDP-N-acetylglucosamine enolpyruvate in the cytosol. UDP-N-acetylmuramate:NADP+ oxidoreductase (EC 1.1.1.158, 1.3.1.98), encoded by FBFL15_RS06655.
- UDP-N-acetylglucosamine + Phosphoenolpyruvate <-> Phosphate + UDP-N-acetylglucosamine enolpyruvate in the cytosol. Phosphoenolpyruvate:UDP-N-acetyl-D-glucosamine 1-carboxyvinyl-transferase (EC 2.5.1.7), encoded by FBFL15_RS12840.
- H2O + Chitobiose -> 2 N-Acetyl-D-glucosamine in the cytosol. chitobiose N-acetylglucosaminohydrolase (EC 3.2.1.52), encoded by FBFL15_RS05830.
- D-Glucosamine1-phosphate <-> D-Glucosamine phosphate in the cytosol. D-Glucosamine 1-phosphate 1,6-phosphomutase (EC 5.4.2.10), encoded by FBFL15_RS04105.
- Acetyl-CoA + D-Glucosamine1-phosphate -> CoA + H+ + N-Acetyl-D-glucosamine1-phosphate in the cytosol. Acetyl-CoA:D-glucosamine-1-phosphate N-acetyltransferase (EC 2.3.1.157), no gene assigned.